S-methyl-5-thio-alpha-D-ribose 1-phosphate degradation II in Enterobacter hormaechei
Subsystem of Enterobacter-Hormaechei (paromita98/RECONSTRUCTION-OF-GENOME-SCALE-METABOLIC-MODEL), a genome-scale metabolic model of Enterobacter hormaechei. It holds 5 reactions and 3 genes.

- MTTL + O-Acetyl-L-homoserine => H+ + L-Methionine + Acetate in the cytosol. O-acetyl-L-homoserine:methanethiol 3-amino-3-carboxypropyltransferase (EC 2.5.1.49), no gene assigned.
- O-Acetyl-L-homoserine + H2S => Acetate + Homocysteine in the cytosol. O-acetyl-L-homoserine:hydrogen sulfide S-(3-amino-3-carboxypropyl)transferase (EC 2.5.1.49), no gene assigned.
- methylthioribose-1-phosphate <=> methylthioribulose-1-phosphate in the cytosol. 5-Methylthio-5-deoxy-D-ribose-1-phosphate ketol-isomerase (EC 5.3.1.23), encoded by NZ_CP035385_1_1227572_1228537.
- O-Acetyl-L-serine + H2S2O3 + trdrd => H+ + Acetate + Sulfite + L-Cysteine + trdox in the cytosol. O3-acetyl-L-serine:thiosulfate 2-amino-2-carboxyethyltransferase (reducing, L-cysteine-forming) (EC 2.5.1.47), encoded by NZ_CP035385_1_3371141_3372076 or NZ_CP035385_1_3376790_3376305.
- 5-Deoxyribose-1-phosphate <=> 5-deoxy-D-ribulose-1-phosphate-c0 in the cytosol. S-methyl-5-thioribose-1-phosphate isomerase (EC 5.3.1.23), encoded by NZ_CP035385_1_1227572_1228537.

Genes: NZ_CP035385_1_1227572_1228537, NZ_CP035385_1_3371141_3372076, NZ_CP035385_1_3376790_3376305